One subsystem of AGORA2 Escherichia coli EC1845, a genome-scale metabolic model of Escherichia coli EC1845, version 2.01: 8 reactions and 7 genes.

- (S)-3-hydroxybutanoyl-CoA(4-) <-> (R)-3-hydroxybutanoyl-CoA(4-) in the cytosol. (S)-3-Hydroxybutanoyl-coa[c] 3-epimerase (EC 5.1.2.3), encoded by (ECEC1845_RS10865 or ECEC1845_RS03225) or (ECEC1845_RS03225 or ECEC1845_RS10865).
- Acetoacetyl-CoA + Acetate <-> Acetoacetate + Acetyl-CoA in the cytosol. Acetyl-CoA:acetoacetyl-CoA transferase, reversible (EC 2.8.3.8), encoded by ECEC1845_RS14805 and ECEC1845_RS14805.
- Acetate + Butanoyl-CoA <-> Acetyl-CoA + Butyrate in the cytosol. Acetyl-CoA:butyrate-CoA transferase, reversible (EC 2.8.3.8), encoded by ECEC1845_RS14805 and ECEC1845_RS14805.
- FAD + glutaryl-CoA(5-) + H+ -> crotonoyl-CoA(4-) + CO2 + FADH2 in the cytosol. glutaryl-CoA dehydrogenase (EC 1.3.8.6), no gene assigned.
- crotonoyl-CoA(4-) + H+ + NADH <-> Butanoyl-CoA + NAD+ in the cytosol. acyl-CoA dehydrogenase (butanoyl-CoA) (EC 1.3.8.1), encoded by ECEC1845_RS23800.
- D-Malate + NAD+ -> CO2 + NADH + Pyruvate in the cytosol. malate decarboxylating oxidoreductase (decarboxylating) (EC 1.1.1.83), encoded by ECEC1845_RS14265 and ECEC1845_RS14265.
- H2O + NAD+ + Succinic semialdehyde <-> 2 H+ + NADH + Succinate in the cytosol. succinate-semialdehyde dehydrogenase (NAD), reversible (EC 1.2.1.16, 1.2.1.24), encoded by ECEC1845_RS15885.
- H2O + NADP+ + Succinic semialdehyde <-> 2 H+ + NADPH + Succinate in the cytosol. succinate-semialdehyde dehydrogenase (NADP), reversible (EC 1.2.1.16), encoded by ECEC1845_RS09220.

Genes: ECEC1845_RS10865, ECEC1845_RS03225, ECEC1845_RS14805, ECEC1845_RS23800, ECEC1845_RS14265, ECEC1845_RS15885, ECEC1845_RS09220

Subsystem: Butanoate metabolism